Leaf61 (apachecolab/GEM-Generation-Pipeline): Nucleotide interconversion
Organism: an organism or community that the file does not name
89 reactions and 88 genes.

1. Deoxycytidine kinase, EC 2.7.1.145, 2.7.1.213, 2.7.1.74
   ATP + Deoxycytidine -> ADP + DCMP + H+  (cytosol)
   Genes: WP_056148263.1

2. Cytidylate kinase (dCMP), EC 2.7.4.13, 2.7.4.14, 2.7.4.25
   ATP + DCMP <-> ADP + DCDP  (cytosol)
   Genes: WP_056138949.1

3. Adenylate kinase
   CTP + DCMP <-> CDP + DCDP  (cytosol)
   Genes: WP_056139010.1

4. Adenylate kinase
   CMP + CTP <-> 2 CDP  (cytosol)
   Genes: WP_056139010.1

5. Cytidylate kinase (CMP), EC 2.7.4.14, 2.7.4.25
   ATP + CMP <-> ADP + CDP  (cytosol)
   Genes: WP_056138949.1

6. Nucleoside-diphosphate kinase (ATP:CDP), EC 2.7.4.6
   ATP + CDP <-> ADP + CTP  (cytosol)
   Genes: WP_019920462.1 or WP_056139010.1

7. DCTP deaminase, EC 3.5.4.13
   CTP + H_2O + H+ -> Ammonium + UTP  (cytosol)
   Genes: WP_026637094.1

8. CTP synthase  NH3, EC 6.3.4.2
   ATP + Ammonium + UTP -> ADP + CTP + 2 H+ + Phosphate  (cytosol)
   Genes: WP_056140535.1

9. Ribonucleoside triphosphate reductase  CTP, EC 1.17.4.2
   CTP + Reduced thioredoxin -> DCTP + H_2O + Oxidized thioredoxin  (cytosol)
   Genes: WP_056137670.1

10. DCTP deaminase, EC 3.5.4.13
   DCTP + H_2O + H+ -> DUTP + Ammonium  (cytosol)
   Genes: WP_026637094.1

11. Nucleoside-diphosphate kinase (ATP:dUDP), EC 2.7.4.6
   ATP + DUDP <-> ADP + DUTP  (cytosol)
   Genes: WP_019920462.1 or WP_056139010.1

12. Nucleoside-diphosphate kinase (ATP:dCDP), EC 2.7.4.6
   ATP + DCDP <-> ADP + DCTP  (cytosol)
   Genes: WP_019920462.1 or WP_056139010.1

13. Adenine deaminase, EC 3.5.4.2
   Adenine + H_2O + H+ -> Hypoxanthine + Ammonium  (cytosol)
   Genes: WP_056138115.1 or WP_056140809.1 or WP_056146671.1

14. Hypoxanthine dehydrogenase, EC 1.17.1.4
   H_2O + Hypoxanthine + NAD+ -> H+ + NADH + Xanthine  (cytosol)
   Genes: WP_056137594.1 or WP_056140847.1 or WP_056144895.1 or WP_056144901.1 or WP_056145397.1 or WP_056147170.1 or (WP_056137538.1 and WP_056145397.1) or (WP_056137594.1 and WP_056138377.1) or (WP_056145394.1 and WP_056145397.1 and WP_056145909.1)

15. Purine-nucleoside phosphorylase (Xanthosine), EC 2.4.2.-, 2.4.2.1
   Phosphate + Xanthosine <-> Alpha-D-Ribose 1-phosphate + Xanthine  (cytosol)
   Genes: WP_056137574.1

16. ADPribose diphosphatase, EC 3.6.1.13
   ADPribose + H_2O -> AMP + 2 H+ + Alpha-D-Ribose 5-phosphate  (cytosol)
   Genes: WP_056140854.1 or WP_056143696.1

17. AMP nucleosidase, EC 3.2.2.4
   AMP + H_2O -> Adenine + Alpha-D-Ribose 5-phosphate  (cytosol)
   Genes: WP_056144505.1

18. Ap4A hydrolase, EC 3.6.1.41
   P1,P4-Bis(5'-adenosyl) tetraphosphate + H_2O -> 2 ADP + 2 H+  (cytosol)
   Genes: WP_056137705.1

19. 3',5'-bisphosphate nucleotidase
   H_2O + Adenosine 3',5'-bisphosphate -> AMP + Phosphate  (cytosol)

20. Cytidine hydrolase, EC 3.2.2.3, 3.2.2.8
   Cytidine + H_2O -> Cytosine + D-Ribose  (cytosol)
   Genes: WP_229205081.1

21. Deoxyadenosine deaminase, EC 3.5.4.4
   Deoxyadenosine + H_2O + H+ -> Deoxyinosine + Ammonium  (cytosol)
   Genes: WP_056137591.1 or WP_056140809.1

22. Guanosine 3'-diphosphate 5'-triphosphate 3'-diphosphatase, EC 3.1.7.2
   Guanosine 3'-diphosphate 5'-triphosphate + H_2O -> GTP + Diphosphate  (cytosol)
   Genes: WP_056140651.1

23. GMP synthase, EC 6.3.5.2
   ATP + L-Glutamine + H_2O + Xanthosine 5'-phosphate -> AMP + L-Glutamate + GMP + 2 H+ + Diphosphate  (cytosol)
   Genes: WP_056144852.1

24. Guanylate kinase (GMP:ATP), EC 2.7.4.8
   ATP + GMP <-> ADP + GDP  (cytosol)
   Genes: WP_056141914.1

25. Guanylate kinase  GMPdATP, EC 2.7.4.8
   DATP + GMP <-> DADP + GDP  (cytosol)
   Genes: WP_056141914.1

26. Nucleoside-diphosphate kinase (ATP:dADP), EC 2.7.4.6
   ATP + DADP <-> ADP + DATP  (cytosol)
   Genes: WP_019920462.1 or WP_056139010.1

27. 5'-nucleotidase (GMP), EC 3.1.3.5
   GMP + H_2O -> Guanosine + Phosphate  (cytosol)
   Genes: WP_019920474.1 or WP_056139726.1 or WP_056140549.1

28. Guanosine-5'-triphosphate,3'-diphosphate diphosphatase, EC 3.6.1.11, 3.6.1.40
   Guanosine 3'-diphosphate 5'-triphosphate + H_2O -> H+ + Phosphate + Guanosine 3',5'-bis(diphosphate)  (cytosol)
   Genes: WP_056138664.1

29. Guanosine-3',5'-bis(diphosphate) 3'-diphosphatase, EC 3.1.7.2
   H_2O + Guanosine 3',5'-bis(diphosphate) -> GDP + Diphosphate  (cytosol)
   Genes: WP_056140651.1

30. IMP dehydrogenase, EC 1.1.1.205
   H_2O + IMP + NAD+ -> H+ + NADH + Xanthosine 5'-phosphate  (cytosol)
   Genes: WP_056144849.1 or WP_056148144.1 or WP_229205140.1

31. GMP synthase, EC 6.3.5.2
   ATP + Ammonium + Xanthosine 5'-phosphate -> AMP + GMP + 2 H+ + Diphosphate  (cytosol)
   Genes: WP_056144852.1

32. 5'-nucleotidase (XMP), EC 3.1.3.5
   H_2O + Xanthosine 5'-phosphate -> Phosphate + Xanthosine  (cytosol)
   Genes: WP_019920474.1 or WP_056140549.1

33. Nucleoside diphosphatase  GDP, EC 3.6.1.42, 3.6.1.5, 3.6.1.6
   GDP + H_2O -> GMP + H+ + Phosphate  (cytosol)
   Genes: WP_019923648.1

34. Nucleoside-diphosphatase (dUDP), EC 3.6.1.23
   DUDP + H_2O -> DUMP + H+ + Phosphate  (cytosol)
   Genes: WP_056140838.1

35. Thymidylate synthase, EC 2.1.1.45
   DUMP + 5,10-Methylenetetrahydrofolate -> 7,8-Dihydrofolate + DTMP  (cytosol)
   Genes: WP_056148176.1

36. DTMP kinase, EC 2.7.4.12, 2.7.4.13, 2.7.4.9
   ATP + DTMP <-> ADP + DTDP  (cytosol)
   Genes: WP_229205133.1

37. Nucleoside-diphosphate kinase (ATP:dTDP), EC 2.7.4.6
   ATP + DTDP <-> ADP + DTTP  (cytosol)
   Genes: WP_019920462.1 or WP_056139010.1

38. Nucleoside triphosphate pyrophosphorylase (dttp), EC 3.6.1.19, 3.6.1.9
   DTTP + H_2O -> DTMP + H+ + Diphosphate  (cytosol)
   Genes: WP_056141257.1 or WP_227012309.1

39. Uridylate kinase (dUMP), EC 2.7.4.13, 2.7.4.4, 2.7.4.9
   ATP + DUMP <-> ADP + DUDP  (cytosol)
   Genes: WP_019919690.1 or WP_229205133.1

40. 5'-nucleotidase (dIMP)
   DIMP C10H12N4O7P + H_2O -> Deoxyinosine + Phosphate  (cytosol)
   Genes: WP_019920474.1 or WP_056139726.1

41. 5'-nucleotidase (dAMP), EC 3.1.3.5, 3.1.3.89
   DAMP + H_2O -> Deoxyadenosine + Phosphate  (cytosol)
   Genes: WP_019920474.1 or WP_056139726.1 or WP_056140549.1

42. 5'-nucleotidase (AMP), EC 3.1.3.5
   AMP + H_2O -> Adenosine + Phosphate  (cytosol)
   Genes: WP_019920474.1 or WP_056139726.1 or WP_056140549.1 or WP_056148291.1

43. Adenosine kinase, EC 2.7.1.20, 2.7.1.74
   Adenosine + ATP -> ADP + AMP + H+  (cytosol)
   Genes: WP_056137760.1 or WP_056139010.1

44. 5'-nucleotidase (dGMP), EC 3.1.3.5, 3.1.3.89
   DGMP + H_2O -> Deoxyguanosine + Phosphate  (cytosol)
   Genes: WP_019920474.1 or WP_056139726.1 or WP_056140549.1

45. Nucleoside-triphosphatase (GTP), EC 3.6.1.15, 3.6.1.5, 3.6.5.1, 3.6.5.2, 3.6.5.3, 3.6.5.4, 3.6.5.5, 3.6.5.6
   GTP + H_2O -> GDP + H+ + Phosphate  (cytosol)
   Genes: WP_056139430.1 or WP_056143434.1 or WP_056143614.1 or WP_056145573.1 or WP_056145713.1 or WP_056146697.1 or (WP_056145573.1 and WP_056147758.1 and WP_156368570.1)

46. Nucleoside triphosphate pyrophosphorylase (ditp), EC 3.6.1.-, 3.6.1.66
   DITP(4-) + H_2O -> DIMP C10H12N4O7P + H+ + Diphosphate  (cytosol)
   Genes: WP_056140640.1

47. Nucleoside triphosphate pyrophosphorylase (xtp), EC 3.6.1.-, 3.6.1.66
   H_2O + XTP -> H+ + Diphosphate + Xanthosine 5'-phosphate  (cytosol)
   Genes: WP_056140640.1

48. Nucleoside triphosphate pyrophosphorylase (itp), EC 3.6.1.-, 3.6.1.8, 3.6.1.9
   H_2O + ITP -> H+ + IMP + Diphosphate  (cytosol)
   Genes: WP_056140640.1

49. Adenylosuccinate synthase, EC 6.3.4.4
   L-Aspartate + GTP + IMP -> N6-(1,2-Dicarboxyethyl)-AMP + GDP + 2 H+ + Phosphate  (cytosol)
   Genes: WP_056138220.1 or WP_056143443.1

50. Nucleoside triphosphate tripolyhydrolase, EC 3.1.5.1
   DGTP + H_2O -> Deoxyguanosine + Inorganic triphosphate  (cytosol)
   Genes: WP_056146823.1

51. 3',5'-cyclic-nucleotide phosphodiesterase, EC 3.1.4.17, 3.1.4.53
   CAMP + H_2O -> AMP + H+  (cytosol)
   Genes: WP_056141958.1 or WP_056147570.1

52. 3',5'-cyclic-nucleotide phosphodiesterase, EC 3.1.4.17, 3.1.4.35
   3',5'-Cyclic GMP + H_2O -> GMP + H+  (cytosol)
   Genes: WP_056142799.1 or WP_056147085.1 or WP_056147570.1 or WP_229205021.1

53. Thioredoxin reductase (NADPH), EC 1.6.4.5, 1.8.1.9
   H+ + NADPH + Oxidized thioredoxin -> NADP+ + Reduced thioredoxin  (cytosol)
   Genes: WP_019921565.1 or WP_056137312.1 or WP_056137670.1 or WP_056137750.1 or WP_056138722.1 or WP_056138964.1 or (WP_019923242.1 and WP_056138722.1) or (WP_056138722.1 and WP_200931076.1)

54. Ribonucleoside-diphosphate reductase (ADP), EC 1.17.4.1
   ADP + Reduced thioredoxin -> DADP + H_2O + Oxidized thioredoxin  (cytosol)
   Genes: WP_019923242.1 or WP_056137670.1 or (WP_056137768.1 and WP_056137769.1) or (WP_019923242.1 and WP_056137768.1 and WP_056137769.1) or (WP_056137750.1 and WP_056137768.1 and WP_056137769.1) or (WP_056137768.1 and WP_056137769.1 and WP_200931076.1)

55. Ribonucleoside-diphosphate reductase (GDP), EC 1.17.4.1
   GDP + Reduced thioredoxin -> DGDP + H_2O + Oxidized thioredoxin  (cytosol)
   Genes: WP_019923242.1 or WP_056137670.1 or (WP_056137768.1 and WP_056137769.1) or (WP_019923242.1 and WP_056137768.1 and WP_056137769.1) or (WP_056137750.1 and WP_056137768.1 and WP_056137769.1) or (WP_056137768.1 and WP_056137769.1 and WP_200931076.1)

56. Deoxyguanylate kinase (dGMP:ATP), EC 2.7.4.12, 2.7.4.13, 2.7.4.8
   ATP + DGMP <-> ADP + DGDP  (cytosol)
   Genes: WP_056141914.1

57. Nucleoside-diphosphate kinase (ATP:dGDP), EC 2.7.4.6
   ATP + DGDP <-> ADP + DGTP  (cytosol)
   Genes: WP_019920462.1 or WP_056139010.1

58. Ribonucleoside-diphosphate reductase (CDP), EC 1.17.4.1
   CDP + Reduced thioredoxin -> DCDP + H_2O + Oxidized thioredoxin  (cytosol)
   Genes: WP_019923242.1 or WP_056137670.1 or (WP_056137768.1 and WP_056137769.1) or (WP_019923242.1 and WP_056137768.1 and WP_056137769.1) or (WP_056137750.1 and WP_056137768.1 and WP_056137769.1) or (WP_056137768.1 and WP_056137769.1 and WP_200931076.1)

59. Ribonucleoside-diphosphate reductase (UDP), EC 1.17.4.1
   Reduced thioredoxin + UDP -> DUDP + H_2O + Oxidized thioredoxin  (cytosol)
   Genes: WP_019923242.1 or WP_056137670.1 or (WP_056137768.1 and WP_056137769.1) or (WP_019923242.1 and WP_056137768.1 and WP_056137769.1) or (WP_056137750.1 and WP_056137768.1 and WP_056137769.1) or (WP_056137768.1 and WP_056137769.1 and WP_200931076.1)

60. Ribonucleoside triphosphate reductase  ATP, EC 1.17.4.2
   ATP + Reduced thioredoxin -> DATP + H_2O + Oxidized thioredoxin  (cytosol)
   Genes: WP_056137670.1

61. Ribonucleoside triphosphate reductase  GTP, EC 1.17.4.2
   GTP + Reduced thioredoxin -> DGTP + H_2O + Oxidized thioredoxin  (cytosol)
   Genes: WP_056137670.1

62. Ribonucleoside triphosphate reductase  UTP, EC 1.17.4.2
   Reduced thioredoxin + UTP -> DUTP + H_2O + Oxidized thioredoxin  (cytosol)
   Genes: WP_056137670.1

63. Nucleoside-diphosphate kinase (ATP:UDP), EC 2.7.4.6
   ATP + UDP <-> ADP + UTP  (cytosol)
   Genes: WP_019920462.1 or WP_056139010.1

64. UTP cytidine 5'-phosphotransferase
   Cytidine + UTP -> CMP + H+ + UDP  (cytosol)
   Genes: WP_056148263.1

65. Adenylate kinase, EC 2.7.4.3
   AMP + ATP <-> 2 ADP  (cytosol)
   Genes: WP_056139010.1

66. Adentylate kinase (GTP), EC 2.7.4.10, 2.7.4.4
   AMP + GTP <-> ADP + GDP  (cytosol)
   Genes: WP_056139010.1

67. Adenylate cyclase, EC 4.6.1.1
   ATP -> CAMP + Diphosphate  (cytosol)
   Genes: WP_056140306.1 or WP_056142449.1 or WP_056143733.1 or WP_229205015.1

68. ATP:cytidine 5'-phosphotransferase, EC 2.7.1.213, 2.7.1.48
   ATP + Cytidine -> ADP + CMP + H+  (cytosol)
   Genes: WP_056148263.1

69. Cytidine kinase (ATP)
   ATP + Cytidine -> ADP + CMP + H+  (cytosol)
   Genes: WP_056148263.1

70. Cytidine kinase (GTP), EC 2.7.1.213, 2.7.1.48
   Cytidine + GTP -> CMP + GDP + H+  (cytosol)
   Genes: WP_056148263.1

71. Cytidine kinase (GTP)
   Cytidine + GTP -> CMP + GDP + H+  (cytosol)
   Genes: WP_056148263.1

72. Deoxyuridine kinase (ATP:Deoxyuridine), EC 2.7.1.145, 2.7.1.21
   ATP + Deoxyuridine -> ADP + DUMP + H+  (cytosol)
   Genes: WP_229205212.1

73. Deoxyuridine phosphorylase, EC 2.4.2.1, 2.4.2.2, 2.4.2.3, 2.4.2.4
   Deoxyuridine + Phosphate <-> 2-Deoxy-D-ribose 1-phosphate + Uracil  (cytosol)
   Genes: WP_056137570.1

74. Guanylate cyclase, EC 4.6.1.1, 4.6.1.2
   GTP -> 3',5'-Cyclic GMP + Diphosphate  (cytosol)
   Genes: WP_056138667.1 or WP_056140306.1 or WP_056140668.1 or WP_056141468.1 or WP_056142449.1 or WP_056143363.1 or WP_056143733.1 or WP_056145753.1 or WP_229204959.1

75. Nucleoside-diphosphate kinase (ATP:GDP), EC 2.7.4.6
   ATP + GDP <-> ADP + GTP  (cytosol)
   Genes: WP_019920462.1 or WP_056139010.1

76. Nucleoside diphosphate kinase  ATPIDP, EC 2.7.4.6
   ATP + IDP <-> ADP + ITP  (cytosol)
   Genes: WP_019920462.1

77. 5'-nucleotidase (XMP), EC 3.1.3.5
   H_2O + Xanthosine 5'-phosphate -> Phosphate + Xanthosine  (periplasm)
   Genes: WP_056137589.1

78. 5'-nucleotidase (dIMP) (periplasm)
   DIMP C10H12N4O7P + H_2O -> Deoxyinosine + Phosphate  (periplasm)
   Genes: WP_056137589.1

79. 5'-nucleotidase (dUMP), EC 3.1.3.5, 3.1.3.89
   DUMP + H_2O -> Deoxyuridine + Phosphate  (periplasm)
   Genes: WP_056137589.1

80. 5'-nucleotidase (UMP), EC 3.1.3.5
   H_2O + UMP -> Phosphate + Uridine  (periplasm)
   Genes: WP_056137589.1

81. 5'-nucleotidase (CMP), EC 3.1.3.5, 3.1.3.91
   CMP + H_2O -> Cytidine + Phosphate  (periplasm)
   Genes: WP_056137589.1

82. 5'-nucleotidase (dAMP), EC 3.1.3.5, 3.1.3.89
   DAMP + H_2O -> Deoxyadenosine + Phosphate  (periplasm)
   Genes: WP_056137589.1

83. 5'-nucleotidase (AMP), EC 3.1.3.5
   AMP + H_2O -> Adenosine + Phosphate  (periplasm)
   Genes: WP_056137589.1

84. 5'-nucleotidase (dGMP), EC 3.1.3.5, 3.1.3.89
   DGMP + H_2O -> Deoxyguanosine + Phosphate  (periplasm)
   Genes: WP_056137589.1

85. 5'-nucleotidase (GMP), EC 3.1.3.5
   GMP + H_2O -> Guanosine + Phosphate  (periplasm)
   Genes: WP_056137589.1

86. Sulfate adenylyltransferase, EC 2.7.7.4
   ATP + H+ + Sulfate -> Adenosine 5'-phosphosulfate + Diphosphate  (cytosol)
   Genes: WP_056139168.1 or WP_082488579.1 or (WP_056139168.1 and WP_056139171.1)

87. Adenylyl-sulfate kinase, EC 2.7.1.25
   Adenosine 5'-phosphosulfate + ATP -> ADP + H+ + 3'-Phosphoadenylyl sulfate  (cytosol)
   Genes: WP_056139168.1 or WP_082488579.1

88. Thymidine kinase (ATP:thymidine), EC 2.7.1.145, 2.7.1.21
   ATP + Thymidine -> ADP + DTMP + H+  (cytosol)
   Genes: WP_229205212.1

89. UMP kinase, EC 2.7.4.14, 2.7.4.22, 2.7.4.4
   ATP + UMP <-> ADP + UDP  (cytosol)
   Genes: WP_019919690.1 or WP_056138949.1